Lactobacillus taiwanensis strain 103j (Tjmoutinho/Lactobacillus): Reactions with no subsystem (part 1 of 2)
Organism: Lactobacillus taiwanensis
246 reactions and 176 genes.

1. N-Acyl-L-aspartate amidohydrolase (rxn00390_c), EC 3.5.1.15
   H2O + N-Acyl-L-aspartate <-> L-Aspartate + Carboxylic acid  (cytosol)
   Genes: 508451_._27_._peg_._415

2. aminopeptidase (rxn12637_c), EC 3.4.13.18
   H2O + gly-asp-L <-> Glycine + L-Aspartate  (cytosol)
   Genes: 508451_._27_._peg_._156 or 508451_._27_._peg_._256

3. Gly-Phe aminopeptidase (rxn12846_c), EC 3.4.11.2
   H2O + Gly-Phe <-> Glycine + L-Phenylalanine  (cytosol)
   Genes: 508451_._27_._peg_._156 or 508451_._27_._peg_._256

4. aminopeptidase (rxn12641_c), EC 3.4.13.18
   H2O + L-alanylglycine <-> Glycine + L-Alanine  (cytosol)
   Genes: 508451_._27_._peg_._156 or 508451_._27_._peg_._256

5. Gly-Try aminopeptidase (rxn12847_c), EC 3.4.11.2
   H2O + Gly-Tyr <-> Glycine + L-Tyrosine  (cytosol)
   Genes: 508451_._27_._peg_._156 or 508451_._27_._peg_._256

6. aminopeptidase (rxn12646_c), EC 3.4.13.18
   H2O + Gly-Gln <-> Glycine + L-Glutamine  (cytosol)
   Genes: 508451_._27_._peg_._156 or 508451_._27_._peg_._256

7. Gly-Cys aminopeptidase (rxn12844_c), EC 3.4.11.2
   H2O + Gly-Cys <-> Glycine + L-Cysteine  (cytosol)
   Genes: 508451_._27_._peg_._156 or 508451_._27_._peg_._256

8. methionyl aminopeptidase (rxn12634_c)
   H2O + gly-glu-L <-> L-Glutamate + Glycine  (cytosol)
   Genes: 508451_._27_._peg_._156 or 508451_._27_._peg_._256

9. 10-Formyltetrahydrofolate:L-glutamate ligase (ADP-forming) (rxn01210_c), EC 6.3.2.12, 6.3.2.17
   ATP + L-Glutamate + 10-Formyltetrahydrofolate -> ADP + Phosphate + H+ + 10-Formyl-THF-L-glutamate  (cytosol)
   Genes: 508451_._27_._peg_._1612 and 508451_._27_._peg_._1612

10. methionyl aminopeptidase (rxn12640_c)
   H2O + ala-L-glu-L <-> L-Glutamate + L-Alanine  (cytosol)
   Genes: 508451_._27_._peg_._156 or 508451_._27_._peg_._256

11. 4-Hydroxy-L-glutamate:2-oxoglutarate aminotransferase (rxn02339_c), EC 2.6.1.23
   2-Oxoglutarate + 4-Hydroxy-L-glutamate <-> L-Glutamate + 4-Hydroxy-2-oxoglutarate  (cytosol)
   Genes: 508451_._27_._peg_._1565 or 508451_._27_._peg_._1566

12. ATP:L-glutamate 1-phosphotransferase (rxn00181_c), EC 2.7.2.13
   ATP + L-Glutamate + H+ <-> ADP + L-Glutamyl 1-phosphate  (cytosol)
   Genes: 508451_._27_._peg_._830

13. GramPositiveBiomass auto biomass (bio1)
   41.2914 ATP + 0.00793966 NAD + 0.00793966 NADP + 0.00793966 CoA + 0.00793966 FAD + 0.00793966 Pyridoxal phosphate + 0.00793966 S-Adenosyl-L-methionine + 0.261005 L-Glutamate + 0.00793966 Heme + 0.00793966 Mn2+ + 0.409331 Glycine + 0.00793966 Zn2+ + 0.267561 L-Alanine + 0.0424026 GTP + 0.323695 L-Lysine + 0.148326 L-Aspartate + 0.00793966 GSH + 0.00793966 Sulfate + 0.193398 L-Arginine + 0.0261242 CTP + 0.261005 L-Glutamine + 0.216753 L-Serine + 0.00793966 TPP + 0.00793966 Cu2+ + 0.113498 L-Methionine + 0.0282247 UTP + 0.00793966 Ca2+ + 0.0544956 L-Tryptophan + 0.176189 L-Phenylalanine + 41.257 H+ + 0.11104 L-Tyrosine + 0.056954 L-Cysteine + 0.00793966 Tetrahydrofolate + 0.00793966 Cl- + 0.34746 L-Leucine + 0.0177017 dATP + 0.00793966 Putrescine + 0.0819482 L-Histidine + 0.161028 L-Proline + 0.148326 L-Asparagine + 0.00793966 Co2+ + 0.307716 L-Valine + 0.186842 L-Threonine + 0.00793966 Calomide + 0.00793966 10-Formyltetrahydrofolate + 0.00793966 K+ + 0.00793966 Riboflavin + 0.00917608 dGTP + 0.00793966 Mg + 0.00793966 Spermidine + 0.270429 L-Isoleucine + 0.00793966 5-Methyltetrahydrofolate + 0.00917608 dCTP + 0.0177017 TTP + 0.00793966 Siroheme + 0.00180606 Bactoprenyl diphosphate + 0.00793966 Fe2+ + 0.00793966 fe3 + 0.00180606 tcam + 0.00793966 ACP + 0.00793966 2-Demethylmenaquinone 8 + 0.00793966 Menaquinone 8 + 0.00858713 phosphatidylethanolamine dioctadecanoyl + 0.00858713 Phosphatidylglycerol dioctadecanoyl + 0.00793966 Ubiquinone-8 + 0.00180606 Peptidoglycan polymer (n subunits) + 0.00180606 glycerol teichoic acid (n=45), linked, unsubstituted + 0.00180606 glycerol teichoic acid (n=45), linked, D-ala substituted + 0.00180606 glycerol teichoic acid (n=45), linked, glucose substituted + 0.00858713 Diisoheptadecanoylphosphatidylethanolamine + 0.00858713 Dianteisoheptadecanoylphosphatidylethanolamine + 0.00858713 Diisoheptadecanoylphosphatidylglycerol + 0.00858713 Dianteisoheptadecanoylphosphatidylglycerol + 0.00180606 Stearoyllipoteichoic acid (n=24), linked, unsubstituted + 0.00180606 Isoheptadecanoyllipoteichoic acid (n=24), linked, unsubstituted + 0.00180606 Anteisoheptadecanoyllipoteichoic acid (n=24), linked, unsubstituted + 0.00180606 Stearoyllipoteichoic acid (n=24), linked, glucose substituted + 0.00180606 Isoheptadecanoyllipoteichoic acid (n=24), linked, glucose substituted + 0.00180606 Anteisoheptadecanoyllipoteichoic acid (n=24), linked, glucose substituted + 0.00180606 Stearoyllipoteichoic acid (n=24), linked, N-acetyl-D-glucosamine + 0.00180606 Isoheptadecanoyllipoteichoic acid (n=24), linked, N-acetyl-D-glucosamine + 0.00180606 Anteisoheptadecanoyllipoteichoic acid (n=24), linked, N-acetyl-D-glucosamine + 0.00180606 Stearoyllipoteichoic acid (n=24), linked, D-alanine substituted + 0.00180606 Isoheptadecanoyllipoteichoic acid (n=24), linked, D-alanine substituted + 0.00180606 Anteisoheptadecanoyllipoteichoic acid (n=24), linked, D-alanine substituted + 0.00858713 Stearoylcardiolipin (B. subtilis) + 0.00858713 Isoheptadecanoylcardiolipin (B. subtilis) + 0.00858713 Anteisoheptadecanoylcardiolipin (B. subtilis) + Protein biosynthesis + DNA replication + RNA transcription -> 45.354 H2O + 41.257 ADP + 41.2491 Phosphate + 0.184902 PPi + 0.00793966 Dimethylbenzimidazole + 0.00793966 Cobinamide + Biomass + 0.00793966 apo-ACP + 0.00722423 Peptidoglycan polymer (n-1 subunits)  (cytosol)

14. Peptidoglycan subunit synthesis (rxn10199_c)
   Undecaprenyl-diphospho-N-acetylmuramoyl--N-acetylglucosamine-L-ala-D-glu-meso-2-6-diaminopimeloyl-D-ala-D-ala + Peptidoglycan polymer (n-1 subunits) <-> Bactoprenyl diphosphate + Peptidoglycan polymer (n subunits)  (cytosol)
   Genes: 508451_._27_._peg_._1428 or 508451_._27_._peg_._1796 or 508451_._27_._peg_._478

15. Teichoic acid (glucose substituted) export (rxn10195_c), EC 3.6.3.40
   Prenol-45n teichoic acid-glucose substituted + Peptidoglycan polymer (n-1 subunits) -> H+ + Undecaprenylphosphate + glycerol teichoic acid (n=45), linked, glucose substituted  (cytosol)

16. Teichoic acid (unsubstituted) export (rxn10194_c), EC 3.6.3.40
   Prenol-45n teichoic acid + Peptidoglycan polymer (n-1 subunits) -> H+ + Undecaprenylphosphate + glycerol teichoic acid (n=45), linked, unsubstituted  (cytosol)

17. Teichoic acid (D-alanine substituted) export (rxn10196_c), EC 3.6.3.40
   Prenol-45n teichoic acid-alanine substituted + Peptidoglycan polymer (n-1 subunits) -> H+ + Undecaprenylphosphate + glycerol teichoic acid (n=45), linked, D-ala substituted  (cytosol)

18. methionyl aminopeptidase (rxn12644_c)
   H2O + ala-L-Thr-L <-> L-Alanine + L-Threonine  (cytosol)
   Genes: 508451_._27_._peg_._156 or 508451_._27_._peg_._256

19. aminopeptidase (rxn12639_c), EC 3.4.13.18
   H2O + Ala-Gln <-> L-Alanine + L-Glutamine  (cytosol)
   Genes: 508451_._27_._peg_._156 or 508451_._27_._peg_._256

20. aminopeptidase (rxn12633_c), EC 3.4.13.18
   H2O + ala-L-asp-L <-> L-Alanine + L-Aspartate  (cytosol)
   Genes: 508451_._27_._peg_._156 or 508451_._27_._peg_._256

21. aminopeptidase (rxn12642_c), EC 3.4.13.18
   H2O + Ala-His <-> L-Alanine + L-Histidine  (cytosol)
   Genes: 508451_._27_._peg_._156 or 508451_._27_._peg_._256

22. methionyl aminopeptidase (rxn12636_c)
   H2O + H+ + met-L-ala-L <-> L-Alanine + L-Methionine  (cytosol)
   Genes: 508451_._27_._peg_._156 or 508451_._27_._peg_._256

23. aminopeptidase (rxn12635_c), EC 3.4.13.18
   H2O + Gly-Met <-> Glycine + L-Methionine  (cytosol)
   Genes: 508451_._27_._peg_._156 or 508451_._27_._peg_._256

24. Gly-Leu aminopeptidase (rxn12845_c), EC 3.4.11.2
   H2O + Gly-Leu <-> Glycine + L-Leucine  (cytosol)
   Genes: 508451_._27_._peg_._156 or 508451_._27_._peg_._256

25. Glycodeoxycholate amidohydrolase (rxn03094_c), EC 3.5.1.24
   H2O + Glycodeoxycholate <-> Glycine + Deoxycholate  (cytosol)
   Genes: 508451_._27_._peg_._1945

26. methionyl aminopeptidase (rxn12645_c)
   H2O + gly-asn-L <-> Glycine + L-Asparagine  (cytosol)
   Genes: 508451_._27_._peg_._156 or 508451_._27_._peg_._256

27. Taurodeoxycholate amidohydrolase (rxn03095_c), EC 3.5.1.24
   H2O + Taurodeoxycholate <-> Taurine + Deoxycholate  (cytosol)
   Genes: 508451_._27_._peg_._1945

28. thiazole phosphate synthesis (rxn09310_c)
   ATP + L-Tyrosine + L-Cysteine + 1-deoxy-D-xylulose5-phosphate -> H2O + CO2 + PPi + AMP + L-Alanine + 2 H+ + 4-Methyl-5--2-phosphoethyl-thiazole + 4-Hydroxy-benzylalcohol  (cytosol)
   Genes: 508451_._27_._peg_._1639

29. O-Acylcarnitine acylhydrolase (rxn06062_c), EC 3.1.1.28
   H2O + O-Acylcarnitine <-> Carboxylic acid + H+ + Carnitine  (cytosol)
   Genes: 508451_._27_._peg_._1328

30. rxn07056 (rxn07056_c), EC 3.5.1.1, 3.5.1.12, 3.5.1.19
   H2O + Amide <-> NH3 + Carboxylic acid  (cytosol)
   Genes: 508451_._27_._peg_._722

31. isohexadecanoyl-lipoteichoic acid synthesis (n=24), linked, unsubstituted (rxn10297_c), EC 2.7.8.12
   24 CDPglycerol + Diglucosyl-1,2 diisohexadecanoylglycerol <-> 24 CMP + 24 H+ + Isohexadecanoyllipoteichoic acid (n=24), linked, unsubstituted  (cytosol)
   Genes: 508451_._27_._peg_._1940

32. isohexadecanoyl-lipoteichoic acid synthesis (n=24), unlinked, D-alanine substituted (rxn10324_c)
   24 ATP + 24 D-Alanine + Isohexadecanoyllipoteichoic acid (n=24), linked, unsubstituted -> 24 PPi + 24 AMP + 48 H+ + Isohexadecanoyllipoteichoic acid (n=24), linked, D-alanine substituted  (cytosol)
   Genes: 508451_._27_._peg_._1880

33. isohexadecanoyl-lipoteichoic acid synthesis (n=24), linked, glucose substituted (rxn10306_c), EC 2.4.1.52
   24 UDP-glucose + Isohexadecanoyllipoteichoic acid (n=24), linked, unsubstituted <-> 24 UDP + Isohexadecanoyllipoteichoic acid (n=24), linked, glucose substituted  (cytosol)
   Genes: 508451_._27_._peg_._1075

34. DNA replication (rxn13783_c)
   -> DNA replication  (cytosol)
   Genes: (508451_._27_._peg_._1253 or 508451_._27_._peg_._1909) and 508451_._27_._peg_._1210 and 508451_._27_._peg_._1239 and 508451_._27_._peg_._1246 and 508451_._27_._peg_._1247 and 508451_._27_._peg_._1392 and 508451_._27_._peg_._1659 and 508451_._27_._peg_._1730 and 508451_._27_._peg_._1736 and 508451_._27_._peg_._1946 and 508451_._27_._peg_._269 and 508451_._27_._peg_._290 and 508451_._27_._peg_._569 and 508451_._27_._peg_._570 and 508451_._27_._peg_._778 and 508451_._27_._peg_._780 and 508451_._27_._peg_._781 and 508451_._27_._peg_._784 and 508451_._27_._peg_._785

35. ATP:D-ribose-5-phosphate 1-phosphotransferase (rxn00771_c), EC 2.7.1.18
   ATP + H+ + ribose-5-phosphate <-> ADP + Ribose 1,5-bisphosphate  (cytosol)
   Genes: 508451_._27_._peg_._1581

36. isohexadecanoyl-phosphatidate cytidylyltransferase (rxn10225_c), EC 2.7.7.41
   CTP + 1,2-diisohexadecanoyl-sn-glycerol 3-phosphate <-> PPi + H+ + CDP-1,2-diisohexadecanoylglycerol  (cytosol)
   Genes: 508451_._27_._peg_._315

37. isohexadecanoyl-CDPdiacylglycerol:sn-glycerol-3-phosphate 3-phosphatidyltransferase (rxn10264_c), EC 2.7.8.5
   Glycerol-3-phosphate + CDP-1,2-diisohexadecanoylglycerol <-> CMP + Diisohexadecanoylphosphatidylglycerophosphate  (cytosol)
   Genes: 508451_._27_._peg_._1318

38. rxn03463 (rxn03463_c), EC 2.4.99.8
   CMP-N-acetylneuraminate + GT1a <-> CMP + H+ + GQ1  (cytosol)
   Genes: 508451_._27_._peg_._263

39. Acylneuraminyl hydrolase (rxn03465_c), EC 3.2.1.18
   Neu5Ac + GT1b <-> H2O + GQ1  (cytosol)
   Genes: 508451_._27_._peg_._907

40. Lactose galactohydrolase (rxn00816_c), EC 3.2.1.108, 3.2.1.23
   H2O + LACT <-> D-Glucose + Galactose  (cytosol)
   Genes: 508451_._27_._peg_._1301 or 508451_._27_._peg_._813 or 508451_._27_._peg_._1302 or 508451_._27_._peg_._813

41. Maltodextrin glucosidase (maltopentaose) (rxn08934_c)
   H2O + Maltopentaose <-> D-Glucose + Maltotetraose  (cytosol)
   Genes: 508451_._27_._peg_._924

42. Maltodextrin glucosidase (maltohexaose) (rxn08935_c)
   H2O + Maltohexaose <-> D-Glucose + Maltopentaose  (cytosol)
   Genes: 508451_._27_._peg_._924

43. Maltodextrin glucosidase (maltotetraose) (rxn08933_c)
   H2O + Maltotetraose <-> D-Glucose + Amylotriose  (cytosol)
   Genes: 508451_._27_._peg_._924

44. D-glucose aldose-ketose-isomerase (rxn00223_c), EC 5.3.1.5
   D-Glucose <-> D-Fructose  (cytosol)
   Genes: 508451_._27_._peg_._1573

45. ATP:D-fructose 6-phosphotransferase (rxn00547_c), EC 2.7.1.1, 2.7.1.4
   ATP + D-Fructose <-> ADP + H+ + D-fructose-6-phosphate  (cytosol)
   Genes: 508451_._27_._peg_._772

46. ITP:D-fructose-6-phosphate 1-phosphotransferase (rxn00557_c), EC 2.7.1.11
   ITP + D-fructose-6-phosphate <-> H+ + IDP + D-fructose-1,6-bisphosphate  (cytosol)
   Genes: 508451_._27_._peg_._1833 or 508451_._27_._peg_._1834

47. UTP:D-fructose-6-phosphate 1-phosphotransferase (rxn00556_c), EC 2.7.1.11
   UTP + D-fructose-6-phosphate <-> UDP + H+ + D-fructose-1,6-bisphosphate  (cytosol)
   Genes: 508451_._27_._peg_._1833 or 508451_._27_._peg_._1834

48. ADP:D-fructose-6-phosphate 1-phosphotransferase (rxn04043_c), EC 2.7.1.146
   ADP + D-fructose-6-phosphate <-> AMP + 2 H+ + D-fructose-1,6-bisphosphate  (cytosol)
   Genes: 508451_._27_._peg_._135

49. CTP:D-fructose-6-phosphate 1-phosphotransferase (rxn00554_c), EC 2.7.1.11
   CTP + D-fructose-6-phosphate <-> H+ + CDP + D-fructose-1,6-bisphosphate  (cytosol)
   Genes: 508451_._27_._peg_._1833 or 508451_._27_._peg_._1834

50. D-mannose-6-phosphate aldose-ketose-isomerase (rxn00559_c), EC 5.3.1.8
   D-mannose-6-phosphate <-> D-fructose-6-phosphate  (cytosol)
   Genes: 508451_._27_._peg_._1567

51. D-glucose-6-phosphate aldose-ketose-isomerase (rxn00558_c), EC 5.3.1.9
   D-glucose-6-phosphate <-> D-fructose-6-phosphate  (cytosol)
   Genes: 508451_._27_._peg_._1573

52. Maltodextrin glucosidase (maltoheptaose) (rxn08936_c)
   H2O + Maltoheptaose <-> D-Glucose + Maltohexaose  (cytosol)
   Genes: 508451_._27_._peg_._924

53. beta-glucosidase (methyl-alpha-D-glucoside) (rxn09978_c), EC 3.2.1.21
   H2O + alpha-Methyl-D-glucoside <-> D-Glucose + Methanol  (cytosol)
   Genes: 508451_._27_._peg_._907

54. beta-glucosidase (rxn09979_c), EC 3.2.1.21
   H2O + beta-Methylglucoside <-> D-Glucose + Methanol  (cytosol)
   Genes: 508451_._27_._peg_._907

55. Gal-beta1->3GalNAc-beta1->4Gal-beta1->4Glc-beta1->1'Cer galactohydrolase (rxn03462_c), EC 3.2.1.23
   H2O + GA1 <-> Galactose + GA2  (cytosol)
   Genes: 508451_._27_._peg_._813

56. rxn06752 (rxn06752_c), EC 3.2.1.18
   H2O + GM2 <-> Neu5Ac + GA2  (cytosol)
   Genes: 508451_._27_._peg_._907

57. rxn06394 (rxn06394_c), EC 3.2.1.18
   Neu5Ac + LacCer <-> H2O + GM3  (cytosol)
   Genes: 508451_._27_._peg_._907

58. rxn03467 (rxn03467_c), EC 3.2.1.18
   H2O + GT1b <-> Neu5Ac + GD1b  (cytosol)
   Genes: 508451_._27_._peg_._907

59. rxn06760 (rxn06760_c), EC 3.2.1.18
   Neu5Ac + GM1 <-> H2O + GD1a  (cytosol)
   Genes: 508451_._27_._peg_._907

60. rxn03185 (rxn03185_c), EC 2.4.99.8
   CMP-N-acetylneuraminate + GD1a <-> CMP + H+ + GT1b  (cytosol)
   Genes: 508451_._27_._peg_._263

61. rxn06759 (rxn06759_c), EC 2.4.99.8
   CMP-N-acetylneuraminate + GM1 <-> CMP + H+ + GD1b  (cytosol)
   Genes: 508451_._27_._peg_._263

62. ATP:nucleoside-phosphate phosphotransferase (rxn05814_c), EC 2.7.4.4
   ATP + Nucleoside phosphate <-> ADP + NDP  (cytosol)
   Genes: 508451_._27_._peg_._267

63. CDP-diacylglycerol synthetase (n-C14:1) (rxn08308_c), EC 2.7.7.41
   CTP + 1,2-ditetradec-7-enoyl-sn-glycerol 3-phosphate <-> PPi + H+ + CDP-1,2-ditetradec-7-enoylglycerol  (cytosol)
   Genes: 508451_._27_._peg_._315

64. Phosphatidylglycerol synthase (n-C14:1) (rxn09110_c), EC 2.7.8.5
   Glycerol-3-phosphate + CDP-1,2-ditetradec-7-enoylglycerol <-> CMP + Phosphatidylglycerophosphate ditetradec-7-enoyl  (cytosol)
   Genes: 508451_._27_._peg_._1318

65. Glycerophosphodiester phosphodiesterase (Glycerophosphoglycerol) (rxn08669_c), EC 3.1.4.46
   H2O + Glycerophosphoglycerol <-> H+ + Glycerol-3-phosphate + Glycerol  (cytosol)
   Genes: 508451_._27_._peg_._1475 or 508451_._27_._peg_._1798

66. isopentadecanoyl-CDPdiacylglycerol:sn-glycerol-3-phosphate 3-phosphatidyltransferase (rxn10262_c), EC 2.7.8.5
   Glycerol-3-phosphate + CDP-1,2-diisopentadecanoylglycerol <-> CMP + Diisopentadecanoylphosphatidylglycerophosphate  (cytosol)
   Genes: 508451_._27_._peg_._1318

67. anteisopentadecanoyl-CDPdiacylglycerol:sn-glycerol-3-phosphate 3-phosphatidyltransferase (rxn10263_c), EC 2.7.8.5
   Glycerol-3-phosphate + CDP-1,2-dianteisopentadecanoylglycerol <-> CMP + Dianteisopentadecanoylphosphatidylglycerophosphate  (cytosol)
   Genes: 508451_._27_._peg_._1318

68. Phosphatidylglycerol synthase (n-C16:0) (rxn09111_c), EC 2.7.8.5
   Glycerol-3-phosphate + CDP-1,2-dihexadecanoylglycerol <-> CMP + Phosphatidylglycerophosphate dihexadecanoyl  (cytosol)
   Genes: 508451_._27_._peg_._1318

69. Phosphatidylglycerol synthase (n-C18:1) (rxn09114_c), EC 2.7.8.5
   Glycerol-3-phosphate + CDP-1,2-dioctadec-11-enoylglycerol <-> CMP + Phosphatidylglycerophosphate dioctadec-11-enoyl  (cytosol)
   Genes: 508451_._27_._peg_._1318

70. Phosphatidylglycerol synthase (n-C18:0) (rxn09113_c), EC 2.7.8.5
   Glycerol-3-phosphate + CDP-1,2-dioctadecanoylglycerol <-> CMP + Phosphatidylglycerophosphate dioctadecanoyl  (cytosol)
   Genes: 508451_._27_._peg_._1318

71. anteisoheptadecanoyl-CDPdiacylglycerol:sn-glycerol-3-phosphate 3-phosphatidyltransferase (rxn10260_c), EC 2.7.8.5
   Glycerol-3-phosphate + CDP-1,2-dianteisoheptadecanoylglycerol <-> CMP + Dianteisoheptadecanoylphosphatidylglycerophosphate  (cytosol)
   Genes: 508451_._27_._peg_._1318

72. anteisoheptadecanoyl-Phosphatidylglycerophosphate phosphohydrolase (rxn10266_c), EC 3.1.3.27
   H2O + Dianteisoheptadecanoylphosphatidylglycerophosphate -> Phosphate + H+ + Dianteisoheptadecanoylphosphatidylglycerol  (cytosol)

73. anteisoheptadecanoyl-cardiolipin synthase (rxn10338_c)
   2 Dianteisoheptadecanoylphosphatidylglycerol -> Glycerol + Anteisoheptadecanoylcardiolipin (B. subtilis)  (cytosol)

74. Phosphatidylglycerol synthase (n-C14:0) (rxn09109_c), EC 2.7.8.5
   Glycerol-3-phosphate + CDP-1,2-ditetradecanoylglycerol <-> CMP + Phosphatidylglycerophosphate ditetradecanoyl  (cytosol)
   Genes: 508451_._27_._peg_._1318

75. isoheptadecanoyl-CDPdiacylglycerol:sn-glycerol-3-phosphate 3-phosphatidyltransferase (rxn10259_c), EC 2.7.8.5
   Glycerol-3-phosphate + CDP-1,2-diisoheptadecanoylglycerol <-> CMP + Diisoheptadecanoylphosphatidylglycerophosphate  (cytosol)
   Genes: 508451_._27_._peg_._1318

76. isoheptadecanoyl-Phosphatidylglycerophosphate phosphohydrolase (rxn10265_c), EC 3.1.3.27
   H2O + Diisoheptadecanoylphosphatidylglycerophosphate -> Phosphate + H+ + Diisoheptadecanoylphosphatidylglycerol  (cytosol)

77. isoheptadecanoyl-cardiolipin synthase (rxn10337_c)
   2 Diisoheptadecanoylphosphatidylglycerol -> Glycerol + Isoheptadecanoylcardiolipin (B. subtilis)  (cytosol)

78. isotetradecanoyl-CDPdiacylglycerol:sn-glycerol-3-phosphate 3-phosphatidyltransferase (rxn10261_c), EC 2.7.8.5
   Glycerol-3-phosphate + CDP-1,2-diisotetradecanoylglycerol <-> CMP + Diisotetradecanoylphosphatidylglycerophosphate  (cytosol)
   Genes: 508451_._27_._peg_._1318

79. Phosphatidylglycerol synthase (n-C12:0) (rxn09108_c), EC 2.7.8.5
   Glycerol-3-phosphate + CDP-1,2-didodecanoylglycerol <-> CMP + Phosphatidylglycerophosphate didodecanoyl  (cytosol)
   Genes: 508451_._27_._peg_._1318

80. Phosphatidylglycerol synthase (n-C16:1) (rxn09112_c), EC 2.7.8.5
   Glycerol-3-phosphate + CDP-1,2-dihexadec-9-enoylglycerol <-> CMP + Phosphatidylglycerophosphate dihexadec-9-enoyl  (cytosol)
   Genes: 508451_._27_._peg_._1318

81. Lysophospholipase L2 (2-acylglycerophosphotidate, n-C18:0) (rxn08822_c), EC 3.1.1.5
   2 H+ + Glycerol-3-phosphate + ocdca -> H2O + 2-octadecanoyl-sn-glycerol 3-phosphate  (cytosol)

82. Phospholipase A1 (phosphatidate, n-C18:0) (periplasm) (rxn09128_c), EC 3.1.1.32
   H+ + ocdca + 2-octadecanoyl-sn-glycerol 3-phosphate -> H2O + 1,2-dioctadecanoyl-sn-glycerol 3-phosphate  (cytosol)

83. CDP-diacylglycerol synthetase (n-C18:0) (rxn08311_c), EC 2.7.7.41
   CTP + 1,2-dioctadecanoyl-sn-glycerol 3-phosphate <-> PPi + H+ + CDP-1,2-dioctadecanoylglycerol  (cytosol)
   Genes: 508451_._27_._peg_._315

84. diacylglycerol kinase (n-C18:0) (rxn08299_c), EC 2.7.1.107
   ADP + 1,2-dioctadecanoyl-sn-glycerol 3-phosphate -> ATP + 1,2-Diacyl-sn-glycerol dioctadecanoyl  (cytosol)

85. stearoyl-UDP-glucosyltransferase (monoglucosyl) (rxn10282_c)
   UDP-glucose + 1,2-Diacyl-sn-glycerol dioctadecanoyl -> UDP + Monoglucosyl-1,2 distearoylglycerol  (cytosol)

86. stearoyl-UDP-glucosyltransferase (diglucosyl) (rxn10273_c)
   UDP-glucose + Monoglucosyl-1,2 distearoylglycerol -> UDP + Diglucosyl-1,2 distearoylglycerol  (cytosol)

87. stearoyl-lipoteichoic acid synthesis (n=24), linked, unsubstituted (rxn10291_c), EC 2.7.8.12
   24 CDPglycerol + Diglucosyl-1,2 distearoylglycerol <-> 24 CMP + 24 H+ + Stearoyllipoteichoic acid (n=24), linked, unsubstituted  (cytosol)
   Genes: 508451_._27_._peg_._1940

88. stearoyl-lipoteichoic acid synthesis (n=24), linked, glucose substituted (rxn10300_c), EC 2.4.1.52
   24 UDP-glucose + Stearoyllipoteichoic acid (n=24), linked, unsubstituted <-> 24 UDP + Stearoyllipoteichoic acid (n=24), linked, glucose substituted  (cytosol)
   Genes: 508451_._27_._peg_._1075

89. stearoyl-lipoteichoic acid synthesis (n=24), unlinked, D-alanine substituted (rxn10318_c)
   24 ATP + 24 D-Alanine + Stearoyllipoteichoic acid (n=24), linked, unsubstituted -> 24 PPi + 24 AMP + 48 H+ + Stearoyllipoteichoic acid (n=24), linked, D-alanine substituted  (cytosol)
   Genes: 508451_._27_._peg_._1880

90. stearoyl-lipoteichoic acid synthesis (n=24), linked, N-acetylglucosamine substituted (rxn10309_c), EC 2.7.8.-
   24 UDP-N-acetylglucosamine + Stearoyllipoteichoic acid (n=24), linked, unsubstituted -> 24 UDP + Stearoyllipoteichoic acid (n=24), linked, N-acetyl-D-glucosamine  (cytosol)

91. anteisoheptadecanoyl-glycerol-3-phosphate O-acyltransferase (rxn10206_c), EC 2.3.1.15
   Glycerol-3-phosphate + fa12coa -> CoA + 1-anteisoheptadecanoyl-sn-glycerol 3-phosphate  (cytosol)

92. anteisoheptadecanoyl-1-acylglycerol-3-phosphate O-acyltransferase (rxn10215_c), EC 2.3.1.51
   fa12coa + 1-anteisoheptadecanoyl-sn-glycerol 3-phosphate -> CoA + H+ + 1,2-dianteisoheptadecanoyl-sn-glycerol 3-phosphate  (cytosol)

93. anteisoheptadecanoyl-phosphatidate cytidylyltransferase (rxn10221_c), EC 2.7.7.41
   CTP + 1,2-dianteisoheptadecanoyl-sn-glycerol 3-phosphate <-> PPi + H+ + CDP-1,2-dianteisoheptadecanoylglycerol  (cytosol)
   Genes: 508451_._27_._peg_._315

94. anteisoheptadecanoyl-CDPdiacylglycerol-serine O-phosphatidyltransferase (rxn10227_c), EC 2.7.8.8
   L-Serine + CDP-1,2-dianteisoheptadecanoylglycerol -> CMP + 2 H+ + Dianteisoheptadecanoylphosphatidylserine  (cytosol)

95. anteisoheptadecanoyl-phosphatidylserine decarboxylase (rxn10233_c), EC 4.1.1.65
   2 H+ + Dianteisoheptadecanoylphosphatidylserine -> CO2 + Dianteisoheptadecanoylphosphatidylethanolamine  (cytosol)

96. anteisoheptadecanoyl-Diacylglycerol kinase (rxn10254_c), EC 2.7.1.107
   ADP + 1,2-dianteisoheptadecanoyl-sn-glycerol 3-phosphate -> ATP + 1,2-Dianteisoheptadecanoyl-sn-glycerol  (cytosol)

97. anteisoheptadecanoyl-UDP-glucosyltransferase (monoglucosyl) (rxn10284_c)
   UDP-glucose + 1,2-Dianteisoheptadecanoyl-sn-glycerol -> UDP + Monoglucosyl-1,2 dianteisoheptadecanoylglycerol  (cytosol)

98. anteisoheptadecanoyl-UDP-glucosyltransferase (diglucosyl) (rxn10275_c)
   UDP-glucose + Monoglucosyl-1,2 dianteisoheptadecanoylglycerol -> UDP + Diglucosyl-1,2 dianteisoheptadecanoylglycerol  (cytosol)

99. anteisoheptadecanoyl-lipoteichoic acid synthesis (n=24), linked, unsubstituted (rxn10293_c), EC 2.7.8.12
   24 CDPglycerol + Diglucosyl-1,2 dianteisoheptadecanoylglycerol <-> 24 CMP + 24 H+ + Anteisoheptadecanoyllipoteichoic acid (n=24), linked, unsubstituted  (cytosol)
   Genes: 508451_._27_._peg_._1940

100. anteisoheptadecanoyl-lipoteichoic acid synthesis (n=24), linked, glucose substituted (rxn10302_c), EC 2.4.1.52
   24 UDP-glucose + Anteisoheptadecanoyllipoteichoic acid (n=24), linked, unsubstituted <-> 24 UDP + Anteisoheptadecanoyllipoteichoic acid (n=24), linked, glucose substituted  (cytosol)
   Genes: 508451_._27_._peg_._1075

101. anteisoheptadecanoyl-lipoteichoic acid synthesis (n=24), unlinked, D-alanine substituted (rxn10320_c)
   24 ATP + 24 D-Alanine + Anteisoheptadecanoyllipoteichoic acid (n=24), linked, unsubstituted -> 24 PPi + 24 AMP + 48 H+ + Anteisoheptadecanoyllipoteichoic acid (n=24), linked, D-alanine substituted  (cytosol)
   Genes: 508451_._27_._peg_._1880

102. anteisoheptadecanoyl-lipoteichoic acid synthesis (n=24), linked, N-acetylglucosamine substituted (rxn10311_c), EC 2.7.8.-
   24 UDP-N-acetylglucosamine + Anteisoheptadecanoyllipoteichoic acid (n=24), linked, unsubstituted -> 24 UDP + Anteisoheptadecanoyllipoteichoic acid (n=24), linked, N-acetyl-D-glucosamine  (cytosol)

103. isoheptadecanoyl-glycerol-3-phosphate O-acyltransferase (rxn10205_c), EC 2.3.1.15
   Glycerol-3-phosphate + fa11coa -> CoA + 1-isoheptadecanoyl-sn-glycerol 3-phosphate  (cytosol)

104. isoheptadecanoyl-1-acylglycerol-3-phosphate O-acyltransferase (rxn10214_c), EC 2.3.1.51
   fa11coa + 1-isoheptadecanoyl-sn-glycerol 3-phosphate -> CoA + H+ + 1,2-diisoheptadecanoyl-sn-glycerol 3-phosphate  (cytosol)

105. isoheptadecanoyl-phosphatidate cytidylyltransferase (rxn10220_c), EC 2.7.7.41
   CTP + 1,2-diisoheptadecanoyl-sn-glycerol 3-phosphate <-> PPi + H+ + CDP-1,2-diisoheptadecanoylglycerol  (cytosol)
   Genes: 508451_._27_._peg_._315

106. isoheptadecanoyl-CDPdiacylglycerol-serine O-phosphatidyltransferase (rxn10226_c), EC 2.7.8.8
   L-Serine + CDP-1,2-diisoheptadecanoylglycerol -> CMP + 2 H+ + Diisoheptadecanoylphosphatidylserine  (cytosol)

107. isoheptadecanoyl-phosphatidylserine decarboxylase (rxn10232_c), EC 4.1.1.65
   2 H+ + Diisoheptadecanoylphosphatidylserine -> CO2 + Diisoheptadecanoylphosphatidylethanolamine  (cytosol)

108. isoheptadecanoyl-Diacylglycerol kinase (rxn10253_c), EC 2.7.1.107
   ADP + 1,2-diisoheptadecanoyl-sn-glycerol 3-phosphate -> ATP + 1,2-Diisoheptadecanoyl-sn-glycerol  (cytosol)

109. isoheptadecanoyl-UDP-glucosyltransferase (monoglucosyl) (rxn10283_c)
   UDP-glucose + 1,2-Diisoheptadecanoyl-sn-glycerol -> UDP + Monoglucosyl-1,2 diisoheptadecanoylglycerol  (cytosol)

110. isoheptadecanoyl-UDP-glucosyltransferase (diglucosyl) (rxn10274_c)
   UDP-glucose + Monoglucosyl-1,2 diisoheptadecanoylglycerol -> UDP + Diglucosyl-1,2 diisoheptadecanoylglycerol  (cytosol)

111. isoheptadecanoyl-lipoteichoic acid synthesis (n=24), linked, unsubstituted (rxn10292_c), EC 2.7.8.12
   24 CDPglycerol + Diglucosyl-1,2 diisoheptadecanoylglycerol <-> 24 CMP + 24 H+ + Isoheptadecanoyllipoteichoic acid (n=24), linked, unsubstituted  (cytosol)
   Genes: 508451_._27_._peg_._1940

112. isoheptadecanoyl-lipoteichoic acid synthesis (n=24), linked, glucose substituted (rxn10301_c), EC 2.4.1.52
   24 UDP-glucose + Isoheptadecanoyllipoteichoic acid (n=24), linked, unsubstituted <-> 24 UDP + Isoheptadecanoyllipoteichoic acid (n=24), linked, glucose substituted  (cytosol)
   Genes: 508451_._27_._peg_._1075

113. isoheptadecanoyl-lipoteichoic acid synthesis (n=24), unlinked, D-alanine substituted (rxn10319_c)
   24 ATP + 24 D-Alanine + Isoheptadecanoyllipoteichoic acid (n=24), linked, unsubstituted -> 24 PPi + 24 AMP + 48 H+ + Isoheptadecanoyllipoteichoic acid (n=24), linked, D-alanine substituted  (cytosol)
   Genes: 508451_._27_._peg_._1880

114. isoheptadecanoyl-lipoteichoic acid synthesis (n=24), linked, N-acetylglucosamine substituted (rxn10310_c), EC 2.7.8.-
   24 UDP-N-acetylglucosamine + Isoheptadecanoyllipoteichoic acid (n=24), linked, unsubstituted -> 24 UDP + Isoheptadecanoyllipoteichoic acid (n=24), linked, N-acetyl-D-glucosamine  (cytosol)

115. NADH dehydrogenase (menaquinone-8 & 0 protons) (rxn08971_c), EC 1.6.5.3
   NADH + H+ + Menaquinone 8 -> NAD + Menaquinol 8  (cytosol)
   Genes: 508451_._27_._peg_._427

116. quinone reductase (rxn08976_c), EC 1.6.5.2, 1.6.5.3
   NADH + H+ + 2-Demethylmenaquinone 8 -> NAD + 2-Demethylmenaquinol 8  (cytosol)
   Genes: 508451_._27_._peg_._427

117. rxn02687 (rxn02687_c), EC 1.1.1.379, 1.2.1.-
   NAD + (R)-Mandelate <-> NADH + H+ + Benzoylformate  (cytosol)
   Genes: 508451_._27_._peg_._946

118. 2-Aryl-2-methylmalonate carboxy-lyase (rxn03509_c), EC 4.1.1.76
   H+ + 2-Aryl-2-methylmalonate <-> CO2 + 2-Arylpropionate  (cytosol)
   Genes: 508451_._27_._peg_._968

119. ATP:sedoheptulose 1-phosphotransferase (rxn02703_c), EC 2.7.1.3
   ATP + Volemulose <-> ADP + Sedoheptulose 1-phosphate  (cytosol)
   Genes: 508451_._27_._peg_._1557

120. reduced-riboflavin:NAD+ oxidoreductase (rxn08521_c), EC 1.5.1.30, 1.5.1.41
   NADH + 2 H+ + Riboflavin <-> NAD + Reduced riboflavin  (cytosol)
   Genes: 508451_._27_._peg_._260

121. NAD kinase (dTTP) (rxn10060_c), EC 2.7.1.23
   NAD + TTP <-> NADP + H+ + dTDP  (cytosol)
   Genes: 508451_._27_._peg_._1332

122. methionyl aminopeptidase (rxn12638_c)
   H2O + gly-pro-L -> Glycine + L-Proline  (cytosol)
   Genes: 508451_._27_._peg_._156 or 508451_._27_._peg_._256